One subsystem of GCA_000026225.1 (dienerlab/2026_strain_course), a genome-scale metabolic model of an organism or community that the file does not name: 6 reactions and 4 genes.

1. Acetyl-CoA carbon-dioxide ligase, EC 2.1.3.15
   Acetyl-CoA + carboxybiotin -> Malonyl-CoA + BIOT  (cytosol)
   Genes: CU928158_2_200 and CU928158_2_784

2. Biotin:CoA ligase (AMP-forming), EC 6.3.4.15
   ATP + BIOT -> PPi + Biotinyl-5-AMP  (cytosol)
   Genes: CU928158_2_3578

3. Biotinyl-5'-AMP:apo-[carboxylase] ligase (AMP-forming), EC 6.3.4.15
   Biotinyl-5-AMP + Apo-[carboxylase] -> H+ + AMP + Holo-[carboxylase]  (cytosol)
   Genes: CU928158_2_3578

4. biotin-carboxyl-carrier-protein:carbon-dioxide ligase (ADP-forming), EC 6.3.4.14
   ATP + H2CO3 + Holo-[carboxylase] -> Phosphate + H+ + ADP + Carboxybiotin-carboxyl-carrier protein  (cytosol)
   Genes: CU928158_2_3076

5. Acetyl-CoA:carbon-dioxide ligase (ADP-forming), EC 2.1.3.15
   Acetyl-CoA + Carboxybiotin-carboxyl-carrier protein -> Malonyl-CoA + Holo-[carboxylase]  (cytosol)
   Genes: CU928158_2_200 and CU928158_2_784

6. Biotin:apo-[acetyl-CoA:carbondioxide ligase (ADP-forming)] ligase (AMP-forming), EC 6.3.4.15
   ATP + BIOT + Apo-[acetyl-CoA carboxylase] -> PPi + H+ + AMP + Holo-[acetyl-CoA carboxylase]  (cytosol)
   Genes: CU928158_2_3578

Subsystem: biotin-carboxyl carrier protein assembly